One subsystem of 892 (emmaatlls/git_repository_emma), a genome-scale metabolic model of an organism or community that the file does not name: 18 reactions and 23 genes.
The model file names no subsystems; reactions are grouped by the subsystem or pathway that their identifiers have in BiGG, VMH, KEGG or MetaCyc, so a group may be only a fragment of its pathway.

reaction | equation | compartment | EC | gene rule | PMID
3-HYDROXYBUTYRATE-DEHYDROGENASE-RXN | (R)-3-Hydroxybutanoate + NAD+ ⇌ Acetoacetate + H+ + NADH | cytosol | 1.1.1.30 | OIDAAP_00841 or OIDAAP_02959 or OIDAAP_04345 | -
HCO3 equilibration reaction | CO2 + H2O ⇌ H+ + Bicarbonate | cytosol | 4.2.1.1 | OIDAAP_01502 or OIDAAP_03889 (can also be spontaneous) | -
HMGL_2 | Hydroxymethylglutaryl CoA → Acetoacetate + Acetyl-CoA | cytosol | - | OIDAAP_02647 or OIDAAP_03441 or OIDAAP_04542 or OIDAAP_05180 | -
A4HBCT | Acetyl-CoA + 4-hydroxybutyrate → 4-Hydroxybutanoyl-CoA + Acetate + H+ | cytosol | - | OIDAAP_03811 | -
4-hydroxybutanoyl-CoA dehydratase | 4-Hydroxybutanoyl-CoA → H2O + Vinylacetyl-CoA | cytosol | - | OIDAAP_02895 | -
VACOAI_2 | 4 H+ + Vinylacetyl-CoA ⇌ Crotonyl-CoA | cytosol | - | OIDAAP_02895 | -
AAAN | Acetaldehyde + Acetyl-CoA + H+ + NADH ⇌ S-acetoin + CoA + NAD+ | cytosol | - | - | -
SSAH | 2 H+ + NADH + Succinic semialdehyde ⇌ 4-hydroxybutyrate + NAD+ | cytosol | - | - | -
T2ECR | Crotonoyl-CoA + H+ + NADPH → Butanoyl-CoA + NADP+ | cytosol | - | OIDAAP_01869 or OIDAAP_02567 | -
BNOCA | Butanoyl-CoA + H+ + NADPH → Butanal + CoA + NADP+ | cytosol | - | OIDAAP_00333 | -
Butanol synthase | Butanal + H+ + NADH ⇌ 1-Butanol + NAD+ | cytosol | 1.1.1.- | OIDAAP_00333 or OIDAAP_00486 or OIDAAP_00656 or OIDAAP_03679 or OIDAAP_05190 | -
Butanol synthase (NADPH) | Butanal + H+ + NADPH → 1-Butanol + NADP+ | cytosol | 1.1.1.-, 1.1.1.1, 1.1.1.188, 1.1.1.2, 1.1.1.21 | - | -
Butyryl-coA reductase (NADH) | Butanoyl-CoA + H+ + NADH → Butanal + CoA + NAD+ | cytosol | 1.2.1.10, 1.2.1.57, 1.2.1.87 | OIDAAP_00333 | -
Phosphate butyryltransferase | Butanoyl-CoA + Phosphate ⇌ Butanoyl phosphate + CoA | cytosol | 2.3.1.19 | OIDAAP_02572 | -
Acetoin dehydrogenase | R Acetoin + NAD+ → Diacetyl + H+ + NADH | cytosol | 1.1.1.303 | OIDAAP_03626 or OIDAAP_04980 or OIDAAP_05566 | -
ACTD_1 | Diacetyl + NADH + H+ → R Acetoin + NAD+ | cytosol | - | OIDAAP_05590 | -
Acetoin dehydrogenase | R Acetoin + NADP+ → Diacetyl + H+ + NADPH | cytosol | - | OIDAAP_03626 or OIDAAP_05566 | -
SAOR | Diacetyl + NADH + H+ → S-acetoin + NAD+ | cytosol | - | OIDAAP_05590 | -

Genes: OIDAAP_02895, OIDAAP_03811, OIDAAP_03626, OIDAAP_04980, OIDAAP_05566, OIDAAP_05590, OIDAAP_00841, OIDAAP_02959, OIDAAP_04345, OIDAAP_00333, OIDAAP_00486, OIDAAP_00656, OIDAAP_03679, OIDAAP_05190, OIDAAP_01502, OIDAAP_03889, OIDAAP_02647, OIDAAP_03441, OIDAAP_04542, OIDAAP_05180, OIDAAP_02572, OIDAAP_01869, OIDAAP_02567

Subsystem: Butanoate metabolism